One subsystem of AGORA2 Escherichia coli NCCP15658, a genome-scale metabolic model of Escherichia coli NCCP15658, version 2.01: 5 reactions and 3 genes.

reaction | equation | compartment | EC | gene rule | PMID
GD1b synthase | CMP-N-acetyl-beta-neuraminate(2-) + ganglioside GM1 <-> CMP + GD1b + proton | cytosol | - | WAI_RS0102375 or WP_000347215.1 | -
GD2 synthase | N-Acetyl-D-galactosaminyl-1,4-beta-N-acetylneuraminyl-2,3-alpha-D- galactosyl-1,4-beta-D-glucosylceramide + CMP-N-acetyl-beta-neuraminate(2-) <-> CMP + GD2 + proton | cytosol | - | WP_000347215.1 or WAI_RS0102375 | -
GQ1 synthase | CMP-N-acetyl-beta-neuraminate(2-) + GT1a <-> CMP + GQ1 + proton | cytosol | - | WP_000347215.1 or WAI_RS0102375 | -
GT1b synthase | CMP-N-acetyl-beta-neuraminate(2-) + N-acetylneuraminosyl-D-galactosyl-N-acetyl-D-galactosaminyl-(N-acetylneuraminosyl)-D-galactosyl-D-glucosylceramide dianion <-> CMP + GT1b + proton | cytosol | - | WAI_RS0102375 or WP_000347215.1 | -
Sialidase, Cytosol (Neu2) | GT1b + Water -> N-acetylneuraminate + GD1b | cytosol | - | WP_000871478.1 | -

Genes: WAI_RS0102375, WP_000347215.1, WP_000871478.1

Subsystem: O-glycan degradation